Cardiolipin Biosynthesis CL(12:0/i-12:0/i-13:0/23:0) (SMP0267346, PW269140)

Organism: Mus musculus
Category: Metabolite Pathway / Metabolic
Propagated by homology from PW194650

Reactions among these elements
1. Dihydroxyacetone phosphate + NADH => Glycerol 3-phosphate + NAD; catalyst: Glycerol-3-phosphate dehydrogenase [NAD(+)], cytoplasmic (Gpd1)
2. Lauroyl-CoA + Glycerol 3-phosphate => Coenzyme A + LysoPA(12:0/0:0); catalyst: Glycerol-3-phosphate acyltransferase (Gpam), glycerol-3-phosphate acyltransferase

Proteins
Glycerol-3-phosphate dehydrogenase [NAD(+)], cytoplasmic (Gpd1, P13707); Glycerol-3-phosphate dehydrogenase [NAD(+)], cytoplasmic (Gpd1, Q5DTS5); 1-Acyl-sn-glycerol-3-phosphate acyltransferase epsilon (Agpat5, Q9D1E8); 1-acyl-sn-glycerol-3-phosphate acyltransferase epsilon (Agpat5, Q8CGN6); Phosphatidate cytidylyltransferase 2 (Cds2, Q99L43); Phosphatidate cytidylyltransferase 2 (Cds2, Q6NSU1); CDP-diacylglycerol--glycerol-3-phosphate 3-phosphatidyltransferase, mitochondrial (Pgs1, Q8BHF7); CDP-diacylglycerol--glycerol-3-phosphate 3-phosphatidyltransferase, mitochondrial (Pgs1, Q8R4R7); Phosphatidylglycerophosphatase and protein-tyrosine phosphatase 1 (Ptpmt1, Q66GT5); Phosphatidylglycerophosphatase and protein-tyrosine phosphatase 1 (Ptpmt1, Q9D622); Glycerol-3-phosphate acyltransferase; Cardiolipin synthase

Genes in the diagram
Gpam, Crls1

Metabolites
Coenzyme A; Cytidine monophosphate; Cytidine triphosphate; Dihydroxyacetone phosphate; Glycerol 3-phosphate; Hydrogen Ion; Isododecanoyl-CoA; Lauroyl-CoA; LysoPA(12:0/0:0); NAD; NADH; PG(16:0/16:0); Phosphate; Pyrophosphate; Water

Summary
Cardiolipin (CL) is an important component of the inner mitochondrial membrane where it constitutes about 20% of the total lipid composition. It is essential for the optimal function of numerous enzymes that are involved in mitochondrial energy metabolism (Wikipedia). Cardiolipin biosynthesis occurs mainly in the mitochondria, but there also exists an alternative synthesis route for CDP-diacylglycerol that takes place in the endoplasmic reticulum. This second route may supplement this pathway. All membrane-localized enzymes are coloured dark green in the image. First, dihydroxyacetone phosphate (or glycerone phosphate) from glycolysis is used by the cytosolic enzyme glycerol-3-phosphate dehydrogenase [NAD(+)] to synthesize sn-glycerol 3-phosphate. Second, the mitochondrial outer membrane enzyme glycerol-3-phosphate acyltransferase esterifies an acyl-group to the sn-1 position of sn-glycerol 3-phosphate to form 1-acyl-sn-glycerol 3-phosphate (lysophosphatidic acid or LPA). Third, the enzyme 1-acyl-sn-glycerol-3-phosphate acyltransferase converts LPA into phosphatidic acid (PA or 1,2-diacyl-sn-glycerol 3-phosphate) by esterifying an acyl-group to the sn-2 position of the glycerol backbone. PA is then transferred to the inner mitochondrial membrane to continue cardiolipin synthesis. Fourth, magnesium-dependent phosphatidate cytidylyltransferase catalyzes the conversion of PA into CDP-diacylglycerol. Fifth, CDP-diacylglycerol--glycerol-3-phosphate 3-phosphatidyltransferase synthesizes phosphatidylglycerophosphate (PGP). Sixth, phosphatidylglycerophosphatase and protein-tyrosine phosphatase dephosphorylates PGP to form phosphatidylglycerol (PG). Last, cardiolipin synthase catalyzes the synthesis of cardiolipin by transferring a phosphatidyl group from a second CDP-diacylglycerol to PG. It requires a divalent metal cation cofactor.

References
PMID 3027100, PMID 3755721, PMID 3015943, PMID 1721057, PMID 16682971, PMID 16141072